EMBL GEMs Coprococcus comes ATCC 27758, a genome-scale metabolic model of Coprococcus comes ATCC 27758: subsystems with one or two reactions
The model file names no subsystems; reactions are grouped by the subsystem or pathway that their identifiers have in BiGG, VMH, KEGG or MetaCyc, so a group may be only a fragment of its pathway.

PHAs Metabolism
- (R)-3-Hydroxydecanoyl-[acyl-carrier protein] + CoA ⇌ Acyl carrier protein + (R)-Hydroxydecanoyl-CoA in the cytosol. 3 Hydroxyacyl ACPCoA Transacylase, no gene assigned.
- 3-Oxodecanoyl-CoA + H+ + NADPH ⇌ NADP+ + (R)-Hydroxydecanoyl-CoA in the cytosol. 3R  3 Hydroxyacyl CoANADP oxidoreductase (EC 1.1.1.36), no gene assigned.

Aromatic Compounds Degradation, B Ketoadipate pathway
- Succinyl-CoA + 3-Oxoadipate → 3-Oxoadipyl-CoA + Succinate in the cytosol. 3-oxoadipate CoA-transferase (EC 2.8.3.6), no gene assigned.

Benzoate degradation
- CoA + 3-Oxoadipyl-CoA → Acetyl-CoA + Succinyl-CoA in the cytosol. 3-oxoadipyl-CoA thiolase (EC 2.3.1.174), encoded by WP_008371922.1.

Fatty Acid Degradation
- Crotonoyl-CoA + H+ + NADH → Butanoyl-CoA + NAD+ in the cytosol. Acyl-CoA dehydrogenase (butanoyl-CoA) (EC 1.3.99.2), encoded by NQ556_RS04505.
- H+ + Trans-Hex-2-enoyl-CoA + NADH → Hexanoyl-CoA (n-C6:0CoA) + NAD+ in the cytosol. Acyl-CoA dehydrogenase (hexanoyl-CoA) (EC 1.3.1.44), encoded by NQ556_RS04505.

Alternate Carbon, Butanediol Metabolism
- CoA + NAD+ + R Acetoin → Acetaldehyde + Acetyl-CoA + H+ + NADH in the cytosol. Acetoin dehydrogenase, no gene assigned.

Nucleotides
- DAMP + DATP ⇌ 2 DADP in the cytosol. Adenylate kinase (d form), no gene assigned.
- CMP + CTP ⇌ 2 CDP in the cytosol. Adenylate kinase, no gene assigned.

Thiamine metabolism
- 5-amino-1-(5-phospho-D-ribosyl)imidazole + 2 H+ → 4-Amino-5-hydroxymethyl-2-methylpyrimidine + Glycolaldehyde + Phosphate in the cytosol. 4 amino 5 hydroxymethyl 2 methylpyrimidine synthetase, encoded by thiC.

IMP Biosynthesis
- 5-amino-1-(5-phospho-D-ribosyl)imidazole + CO2 ⇌ 5-amino-1-(5-phospho-D-ribosyl)imidazole-4-carboxylate + H+ in the cytosol. Phosphoribosylaminoimidazole carboxylase (EC 4.1.1.21), no gene assigned.

Murein Recycling
- D-Alanyl-D-alanine + H2O → 2 D-Alanine in the cytosol. D-alanine-D-alanine dipeptidase (EC 3.4.13.22), encoded by NQ556_RS00135.
- L-alanine-L-glutamate + H2O → L-Alanine + L-Glutamate in the cytosol. L-alanyl-gamma-L-glutamate peptidase (EC 3.4.13.18), encoded by pepT.

Stickland Reaction
- 2-Oxoglutarate + D-Alanine ⇌ D-Glutamate + Pyruvate in the cytosol. D-alanine transaminase (EC 2.6.1.21), encoded by NQ556_RS03365.

Glycerolipid metabolism
- D-Glyceraldehyde + H+ + NADPH → Glycerol + NADP+ in the cytosol. Alcohol dehydrogenase  glycerol  NADP (EC 1.1.1.72), encoded by NQ556_RS05915.
- D-Glyceraldehyde + H2O + NAD+ → (R)-Glycerate + 2 H+ + NADH in the cytosol. D-Glyceraldehyde dehydrogenase (EC 1.2.1.3), encoded by WP_008375122.1.

1 2 Propanediol Catabolism
- H+ + NADH + Propanal ⇌ NAD+ + 1-Propanol in the cytosol. Alcohol dehydrogenase Propanal (EC 1.1.1.202), no gene assigned.

Redox Metabolism
- Formaldehyde + H2O + NAD+ → Formate + 2 H+ + NADH in the cytosol. Aldehyde dehydrogenase  formaldehyde  NAD (EC 1.2.1.46), no gene assigned.

Tryptophan metabolism
- H2O + NAD+ + Indole 3 acetaldehyde → 2 H+ + NADH + Indole 3 acetate in the cytosol. Aldehyde dehydrogenase (indole-3-acetaldehyde, NAD) (EC 1.2.1.3), encoded by WP_008375122.1.
- 2-Oxoglutarate + L-Tryptophan ⇌ L-Glutamate + Indolepyruvate in the cytosol. Tryptophan transaminase (EC 2.6.1.27), encoded by NQ556_RS07875.

ATP-driven transport
- ATP [cytosol] + H2O [cytosol] + L-Arginine [extracellular space] → ADP [cytosol] + L-Arginine [cytosol] + H+ [cytosol] + Phosphate [cytosol]. L-arginine transport via ABC system (EC 3.6.3.21), encoded by NQ556_RS04735 and NQ556_RS02830 and NQ556_RS02840.
- ATP [cytosol] + H2O [cytosol] + L-Threonine [extracellular space] → ADP [cytosol] + H+ [cytosol] + Phosphate [cytosol] + L-Threonine [cytosol]. L-threonine transport via ABC system, no gene assigned.

Aromatic Compound degradation
- ATP + CoA + 4 H+ + Benzoate → AMP + Diphosphate + Benzoyl-CoA in the cytosol. Benzoate CoA ligase (EC 6.2.1.25), no gene assigned.
- CoA + 4 H+ + O-Succinylbenzoyl-CoA ⇌ Succinyl-CoA + Benzoyl-CoA in the cytosol. Benzoylsuccinyl-CoA thiolase, no gene assigned.

Coenzymes and prosthetic groups
- Dethiobiotin + 2 Sulfur → Biotin + H+ + Hydrogen sulfide in the cytosol. Biotin synthase (EC 2.8.1.6), encoded by bioB.

Cellulose Metabolism
- Phosphate + Cellobiose ⇌ D-Glucose 1-phosphate + D-Glucose in the cytosol. Cellobiose phosphorylase (EC 2.4.1.20), encoded by NQ556_RS13230.

Folate biosynthesis
- Dihydroneopterin → Glycolaldehyde + 2 Amino 4 hydroxy 6 hydroxymethyl 7 8 dihydropteridine in the cytosol. Dihydroneopterin aldolase, encoded by folK.
- 4-Aminobenzoate + 2 Amino 4 hydroxy 6 hydroxymethyl 7 8 dihydropteridine → Dihydropteroate + H2O in the cytosol. Dihydropteroate synthase, encoded by folP.

Riboflavin metabolism
- GTP + 3 H2O → Formate + 2 H+ + Diphosphate + 2 5 Diamino 6 hydroxy 4 5 phosphoribosylamino pyrimidine in the cytosol. GTP cyclohydrolase II, encoded by NQ556_RS11490.
- H+ + H2O + 2 5 Diamino 6 hydroxy 4 5 phosphoribosylamino pyrimidine → 5-Amino-6-(5'-phosphoribosylamino)uracil + Ammonium in the cytosol. Diaminohydroxyphosphoribosylaminopyrimidine deaminase, encoded by ribD.

Fatty acid activation
- ATP + CoA + Octadecanoate (n-C18:0) → AMP + Diphosphate + Stearoyl-CoA (n-C18:0CoA) in the cytosol. Fatty acid  CoA ligase  octadecanoate (EC 6.2.1.3), no gene assigned.

Fatty Acid Metabolism
- ATP + 9 CoA + 7 FAD + 8 H2O + 8 NAD+ + Octadecenoate (n-C18:1) → 9 Acetyl-CoA + AMP + 7 FADH2 + 8 H+ + 8 NADH + Diphosphate in the cytosol. FAO10, no gene assigned.

Fructose and mannose metabolism
- D-Fructose 1-phosphate ⇌ Dihydroxyacetone phosphate + D-Glyceraldehyde in the cytosol. D Fructose 1 phosphate D glyceraldehyde 3 phosphate lyase (EC 4.1.2.13), encoded by fba.
- NAD+ + D-Sorbitol → D-Fructose + H+ + NADH in the cytosol. D sorbitol dehydrogenase  D fructose producing (EC 1.1.1.15), encoded by NQ556_RS05890.

Methane metabolism
- Formate + NAD+ → CO2 + NADH in the cytosol. Formate dehydrogenase (EC 1.2.1.2), no gene assigned.

Energy Metabolism
- 2 Fe3+ [extracellular space] + Ubiquinol [cytosol] → 2 Fe2+ [extracellular space] + 2 H+ [extracellular space] + Ubiquinone [cytosol]. Quinon:iron(III) oxidoreductase, no gene assigned.
- 3 H+ [cytosol] + NADH [cytosol] + Ubiquinone [cytosol] → NAD+ [cytosol] + 2 H+ [extracellular space] + Ubiquinol [cytosol]. NADH dehydrogenase, encoded by NQ556_RS04815 or NQ556_RS13750.

Galactose metabolism
- Alpha-D-Galactose 1-phosphate + H+ + UTP ⇌ Diphosphate + UDPgalactose in the cytosol. Galactose 1 phosphate uridylyltransferase (EC 2.7.7.64), encoded by WP_008370788.1.
- H2O + Raffinose → D-Galactose + Sucrose in the cytosol. Raffinose galactohydrolase (EC 3.2.1.22), encoded by NQ556_RS00460.

Glucan Metabolism
- 3 H2O + Beta-1,3/1,4-glucan (Barley, n=4, Glc beta1->3,4 Glc) → 4 D-Glucose in the cytosol. Glucan hydrolysis by beta-1,4- and beta-1,3 glucosidase, encoded by NQ556_RS14545.
- 5 H2O + Beta-1,3/1,4-glucan (Barley, n=6, Glc beta1->3,4 Glc) → 6 D-Glucose in the cytosol. Glucan hydrolysis by beta-1,4- and beta-1,3 glucosidase, encoded by NQ556_RS14545.

Glyoxylate and dicarboxylate metabolism
- Glyoxylate + H2O + NAD+ → 2 H+ + NADH + Oxalate in the cytosol. Glyoxylate oxidase, no gene assigned.

Glyoxylate Metabolism
- ATP + (R)-Glycerate → 3-Phospho-D-glycerate + ADP + H+ in the cytosol. Glycerate kinase (EC 2.7.1.31), no gene assigned.

Calvin cycle/Pentose phosphate pathway
- (R)-S-Lactoylglutathione ⇌ Reduced glutathione + Methylglyoxal in the cytosol. Glyoxalase I; Ni-dependent (EC 4.4.1.5), encoded by NQ556_RS09775.

Nitrite metabolism
- 2 H+ + NADH + Hydroxylamine → H2O + NAD+ + Ammonium in the cytosol. Hydroxylamine reductase (EC 1.7.99.1), encoded by WP_022220516.1.

ICIT transport
- H+ [extracellular space] + Isocitrate [extracellular space] ⇌ H+ [cytosol] + Isocitrate [cytosol]. Isocitrate transport inout via proton symport, encoded by WP_008371968.1.

Laminarine Metabolism
- H2O + Laminaribiose → 2 D-Glucose in the cytosol. Laminaribiase, encoded by NQ556_RS14545.

Photosynthesis
- H+ + NADPH + 0.5 O2 → H2O + NADP+ in the cytosol. Mehler reaction (EC 1.6.3.2), encoded by NQ556_RS13410.

NAD Metabolism
- ATP + Deamino-NAD+ + L-Glutamine + H2O → AMP + L-Glutamate + H+ + NAD+ + Diphosphate in the cytosol. Nicotinate-mononucleotide adenylyltransferase (EC 6.3.5.1), encoded by NQ556_RS05455.

Nicotinate and nicotinamide metabolism
- H+ + Nicotinate + 5-Phospho-alpha-D-ribose 1-diphosphate → Nicotinate D-ribonucleotide + Diphosphate in the cytosol. NAPRTase (EC 2.4.2.11), encoded by NQ556_RS15240.

Purine metabolism
- ATP + IDP → ADP + ITP in the cytosol. Nucleoside diphosphate kinase  ATPIDP (EC 2.7.4.6), no gene assigned.

Biomass and maintenance functions
- ATP + H2O → ADP + H+ + Phosphate in the cytosol. Nucleoside-triphosphatase (ATP) (EC 3.6.4.9), encoded by NQ556_RS06085 or rsgA or dnaK or ftsH.
- ATP + H2O → ADP + H+ + Phosphate in the cytosol. ATP maintenance requirement (EC 3.6.1.15, 3.6.1.3, 3.6.1.5), spontaneous (no gene).

Nitrate Reduction Pathway
- 5 H+ + Nitrite + 2 Ferredoxin (reduced form 4:2) → H2O + 2 Ferredoxin (oxidized form 4:2) + Hydroxylamine in the cytosol. Nitrite Reductase (hydroxylamine forming), no gene assigned.

Photorespiration/Glyoxylate Degredation
- H+ + Oxalate → CO2 + Formate in the cytosol. Oxalate decarboxylase (EC 4.1.1.2), encoded by NQ556_RS09330.

Propanoate metabolism
- ATP + Bicarbonate + Propanoyl-CoA → ADP + H+ + (S)-Methylmalonyl-CoA + Phosphate in the cytosol. Propionyl-CoA carboxylase (EC 6.4.1.3), encoded by WP_008369212.1.

Respiration
- ATP + Diphosphate → ADP + Inorganic triphosphate in the cytosol. Polyphosphate kinase, encoded by pap.
- ATP + Phosphate → ADP + Diphosphate in the cytosol. Polyphosphate kinase, encoded by pap.

Nucleotides and nucleic acids
- ATP + 2-(Formamido)-N1-(5-phospho-D-ribosyl)acetamidine → ADP + 5-amino-1-(5-phospho-D-ribosyl)imidazole + H+ + Phosphate in the cytosol. Phosphoribosylaminoimidazole synthetase (EC 6.3.3.1), encoded by purM.
- 2 H2O + O2 + Urate → Allantoin + CO2 + Hydrogen peroxide in the cytosol. Uricase (EC 1.7.3.3), no gene assigned.

Raffinose Metabolism
- H2O + Raffinose → D-Fructose + Melibiose in the cytosol. Raffinose hydrolyzing enzyme (EC 3.2.1.26), encoded by NQ556_RS04915 or NQ556_RS03690.

Alternate Carbon source
- H2O + Raffinose → D-Fructose + Melibiose in the periplasm. Raffinose hydrolase (EC 3.2.1.26), encoded by NQ556_RS04915 or NQ556_RS03690.

Pentose and glucuronate interconversions
- H+ [extracellular space] + Ribitol [extracellular space] → H+ [cytosol] + Ribitol [cytosol]. Ribitol transport in via proton symporter, no gene assigned.
- NAD+ + Ribitol ⇌ H+ + NADH + D-Ribulose in the cytosol. Ribitol dehydrogenase (EC 1.1.1.56), no gene assigned.

Secondary transporters
- H+ [extracellular space] + D-Sorbitol [extracellular space] → H+ [cytosol] + D-Sorbitol [cytosol]. D sorbitol transport in via proton symport, encoded by WP_008369407.1.

SUCC transport
- ATP [cytosol] + H2O [cytosol] + Succinate [extracellular space] → ADP [cytosol] + H+ [cytosol] + Phosphate [cytosol] + Succinate [cytosol]. Succinate transport via ABC system, encoded by NQ556_RS09850.

FUM transport
- Succinate [cytosol] + Fumarate [extracellular space] ⇌ Fumarate [cytosol] + Succinate [extracellular space]. Succinate:fumarate antiporter, no gene assigned.

Lipopolysaccharide biosynthesis
- DTDP-L-rhamnose + NADP+ ⇌ DTDP-4-dehydro-6-deoxy-L-mannose + H+ + NADPH in the cytosol. DTDP-4-dehydrorhamnose reductase (EC 1.1.1.133), encoded by rfbD.